One subsystem of KBase model GCF_000055945.1, a genome-scale metabolic model of Lawsonia intracellularis PHE/MN1-00: 18 reactions and 13 genes.
The model file names no subsystems; reactions are grouped by the subsystem or pathway that their identifiers have in BiGG, VMH, KEGG or MetaCyc, so a group may be only a fragment of its pathway.

1. phosphoenolpyruvate:D-arabinose-5-phosphate C-(1-carboxyvinyl)transferase (phosphate-hydrolysing, 2-carboxy-2-oxoethyl-forming), EC 2.5.1.55, 4.1.2.16
   H2O + Phosphoenolpyruvate + D-Arabinose5-phosphate => Phosphate + 3-Deoxy-D-manno-octulosonate8-phosphate  (cytosol)
   Genes: LI_RS02475
   KEGG R03254

2. 3-Deoxy-D-manno-octulosonate-8-phosphate 8-phosphohydrolase, EC 3.1.3.45
   H2O + 3-Deoxy-D-manno-octulosonate8-phosphate => Phosphate + KDO  (cytosol)
   Genes: LI_RS02480
   KEGG R03350

3. CTP:3-deoxy-D-manno-octulosonate cytidylyltransferase, EC 2.7.7.38
   CTP + KDO => PPi + H+ + CMP-KDO  (cytosol)
   Genes: LI_RS05410
   KEGG R03351

4. CMP-3-deoxy-D-manno-oct-2-ulosonate:lipid IVA 3-deoxy-D-manno-oct-2-ulosonate transferase, EC 2.4.99.12
   CMP-KDO + Lipid IV(A) => CMP + H+ + KDO-lipid IV(A)  (cytosol)
   KEGG R04658

5. CMP-3-deoxy-D-manno-oct-2-ulosonate:(KDO)-lipid IVA 3-deoxy-D-manno-oct-2-ulosonate transferase, EC 2.4.99.13
   CMP-KDO + KDO-lipid IV(A) => CMP + H+ + kdo2-lipid iva  (cytosol)
   KEGG R06285

6. Endotoxin Synthesis (lauroyl transferase), EC 2.3.1.-, 2.3.1.241
   kdo2-lipid iva + Dodecanoyl-ACP => Lauroyl-KDO2-lipid IV(A) + ACP  (cytosol)
   Genes: LI_RS04745 and LI_RS04750
   KEGG R05146

7. Endotoxin Synthesis (myristoyl transferase), EC 2.3.1.-
   Lauroyl-KDO2-lipid IV(A) + Myristoyl-ACP => kdo2-lipid a + ACP  (cytosol)
   KEGG R05075

8. (R)-3-Hydroxytetradecanoly-[acyl-carrier-protein]:UDP-N-acetyl-glucosamine 3-O-(3-hydroxytetradecanoyl)transferase, EC 2.3.1.129
   UDP-N-acetylglucosamine + H+ + HMA => UDP-3-O-(beta-hydroxymyristoyl)-N-acetylglucosamine + ACP  (cytosol)
   Genes: LI_RS05575
   KEGG R04567

9. UDP-3-O-[(3R)-3-hydroxymyristoyl]-N-acetylglucosamine amidohydrolase, EC 3.5.1.108
   H2O + UDP-3-O-(beta-hydroxymyristoyl)-N-acetylglucosamine <=> Acetate + UDP-3-O-(beta-hydroxymyristoyl)-D-glucosamine  (cytosol)
   Genes: LI_RS03430
   KEGG R04587

10. (3R)-3-hydroxymyristoyl-[acyl-carrier protein]:UDP-3-O-[(3R)-3-hydroxymyristoyl]-alpha-D-glucosamine N-acetyltransferase, EC 2.3.1.191
   UDP-3-O-(beta-hydroxymyristoyl)-D-glucosamine + HMA => UDP-2,3-bis(3-hydroxytetradecanoyl)glucosamine + ACP  (cytosol)
   Genes: LI_RS05585
   KEGG R04550

11. UDP-2,3-bis(3-hydroxytetradecanoyl)glucosamine:2,3-bis-(3-hydroxytetradecanoyl)-alpha-D-glucosaminyl-1-phosphate 2,3-bis(3-hydroxytetradecanoyl)-glucosaminyltransferase, EC 2.4.1.182
   UDP-2,3-bis(3-hydroxytetradecanoyl)glucosamine + Lipid X <=> UDP + Lipid A disaccharide  (cytosol)
   Genes: LI_RS05775
   KEGG R04606

12. ATP:2,3,2',3'-tetrakis(3-hydroxytetradecanoyl)-D-glucosaminyl-beta-D-1,6-glucosaminyl-alpha-phosphate 4-O'-phosphotransferase, EC 2.7.1.130
   ATP + Lipid A disaccharide <=> ADP + H+ + Lipid IV(A)  (cytosol)
   Genes: LI_RS03265
   KEGG R04657

13. UDP-2,3-bis[(3R)-3-hydroxymyristoyl]-alpha-D-glucosamine 2,3-bis[(3R)-3-hydroxymyristoyl]-beta-D-glucosaminyl 1-phosphate phosphohydrolase, EC 3.6.1.54
   H2O + UDP-2,3-bis(3-hydroxytetradecanoyl)glucosamine => 2 H+ + UMP + Lipid X  (cytosol)
   KEGG R04549

14. D-glycero-beta-D-manno-heptose-7-phosphate aldose-ketose-isomerase, EC 5.3.1.28
   Sedoheptulose7-phosphate => D-Glycero-D-manno-heptose7-phosphate  (cytosol)
   KEGG R09768

15. ATP:D-glycero-beta-D-manno-heptose 7-phosphate 1-phosphotransferase, EC 2.7.1.167
   ATP + D-Glycero-D-manno-heptose7-phosphate => ADP + H+ + D-Glycero-D-manno-heptose1-7-bisphosphate  (cytosol)
   KEGG R05646

16. D-glycero-beta-D-manno-heptose 1,7-bisphosphate 7-phosphohydrolase, EC 3.1.3.82
   H2O + D-Glycero-D-manno-heptose1-7-bisphosphate => Phosphate + D-Glycero-D-manno-heptose1-phosphate  (cytosol)
   Genes: LI_RS06535 and LI_RS06870
   KEGG R05647

17. ATP:D-glycero-beta-D-manno-heptose 1-phosphate adenylyltransferase, EC 2.7.7.70
   ATP + D-Glycero-D-manno-heptose1-phosphate => PPi + ADP-D-glycero-D-manno-heptose  (cytosol)
   KEGG R05644

18. ADP-D-glycero-D-manno-heptose 6-epimerase, EC 5.1.3.20
   ADP-D-glycero-D-manno-heptose <=> ADP-L-glycero-D-manno-heptose  (cytosol)
   Genes: LI_RS03395
   KEGG R05176

Subsystem: Lipopolysaccharide biosynthesis